# Phenylalanine, tyrosine and tryptophan biosynthesis - Staphylococcus aureus subsp. aureus ED98
KEGG pathway sad00400
Organism: Staphylococcus aureus subsp. aureus ED98 (Prokaryotes > Bacteria > Bacilli > Staphylococcus)
Projected from a reference pathway through KEGG orthologs, so not all of it need apply to this organism.
Class: Metabolism > Amino acid metabolism

[Shikimate pathway, phosphoenolpyruvate + erythrose-4P => chorismate (module M00022, complete in this genome)]
1. Phosphoenolpyruvate + D-Erythrose 4-phosphate => 2-Dehydro-3-deoxy-D-arabino-heptonate 7-phosphate. Phosphoenolpyruvate + D-Erythrose 4-phosphate + H2O <=> 2-Dehydro-3-deoxy-D-arabino-heptonate 7-phosphate + Orthophosphate (R01826, EC 2.5.1.54). Catalysed by 3-deoxy-7-phosphoheptulonate synthase / chorismate mutase: SAAV_1747.
2. 2-Dehydro-3-deoxy-D-arabino-heptonate 7-phosphate => 3-Dehydroquinate. 2-Dehydro-3-deoxy-D-arabino-heptonate 7-phosphate <=> 3-Dehydroquinate + Orthophosphate (R03083, EC 4.2.3.4). Catalysed by 3-dehydroquinate synthase: aroB (SAAV_1452).
3. 3-Dehydroquinate <=> 3-Dehydroshikimate. 3-Dehydroquinate <=> 3-Dehydroshikimate + H2O (R03084, EC 4.2.1.10). Catalysed by 3-dehydroquinate dehydratase I: aroD (SAAV_0775).
4. 3-Dehydroshikimate <=> Shikimate. Shikimate + NADP+ <=> 3-Dehydroshikimate + NADPH + H+ (R02413, EC 1.1.1.25). Catalysed by shikimate dehydrogenase: aroE (SAAV_1587).
5. Shikimate => Shikimate 3-phosphate. ATP + Shikimate <=> ADP + Shikimate 3-phosphate (R02412, EC 2.7.1.71). Catalysed by shikimate kinase: aroK (SAAV_1531).
6. Shikimate 3-phosphate <=> 5-O-(1-Carboxyvinyl)-3-phosphoshikimate. Phosphoenolpyruvate + Shikimate 3-phosphate <=> Orthophosphate + 5-O-(1-Carboxyvinyl)-3-phosphoshikimate (R03460, EC 2.5.1.19). Catalysed by 3-phosphoshikimate 1-carboxyvinyltransferase: aroA (SAAV_1451).
7. 5-O-(1-Carboxyvinyl)-3-phosphoshikimate => Chorismate. 5-O-(1-Carboxyvinyl)-3-phosphoshikimate <=> Chorismate + Orthophosphate (R01714, EC 4.2.3.5). Catalysed by chorismate synthase: aroC (SAAV_1453).

[Tryptophan biosynthesis, chorismate => tryptophan (module M00023, complete in this genome)]
1. Chorismate => Anthranilate. Chorismate + Ammonia <=> Anthranilate + Pyruvate + H2O (R00985, EC 4.1.3.27). Catalysed by anthranilate synthase component I: trpE (SAAV_1349); anthranilate synthase component II: trpG (SAAV_1350). Alternatively: Chorismate + L-Glutamine <=> Anthranilate + Pyruvate + L-Glutamate (R00986, EC 4.1.3.27). Catalysed by anthranilate synthase component I: trpE; anthranilate synthase component II: trpG.
2. Anthranilate <=> N-(5-Phospho-D-ribosyl)anthranilate. N-(5-Phospho-D-ribosyl)anthranilate + Diphosphate <=> Anthranilate + 5-Phospho-alpha-D-ribose 1-diphosphate (R01073, EC 2.4.2.18). Catalysed by anthranilate phosphoribosyltransferase: trpD (SAAV_1351).
3. N-(5-Phospho-D-ribosyl)anthranilate <=> 1-(2-Carboxyphenylamino)-1-deoxy-D-ribulose 5-phosphate (R03509, EC 5.3.1.24). Catalysed by phosphoribosylanthranilate isomerase: trpF (SAAV_1353).
4. 1-(2-Carboxyphenylamino)-1-deoxy-D-ribulose 5-phosphate <=> Indoleglycerol phosphate. 1-(2-Carboxyphenylamino)-1-deoxy-D-ribulose 5-phosphate <=> Indoleglycerol phosphate + CO2 + H2O (R03508, EC 4.1.1.48). Catalysed by indole-3-glycerol phosphate synthase: trpC (SAAV_1352).
5. Indoleglycerol phosphate <=> L-Tryptophan. L-Serine + Indoleglycerol phosphate <=> L-Tryptophan + D-Glyceraldehyde 3-phosphate + H2O (R02722, EC 4.2.1.20). Catalysed by tryptophan synthase alpha chain: trpA (SAAV_1355); tryptophan synthase beta chain: trpB (SAAV_1354).

[Phenylalanine biosynthesis, chorismate => phenylpyruvate => phenylalanine (module M00024, partly present)]
1. Chorismate <=> Prephenate (R01715, EC 5.4.99.5). Catalysed by chorismate mutase: SAAV_1636; 3-deoxy-7-phosphoheptulonate synthase / chorismate mutase: SAAV_1747.
2. Prephenate => Phenylpyruvate. Prephenate <=> Phenylpyruvate + H2O + CO2 (R01373, EC 4.2.1.51). Catalysed by prephenate dehydratase: pheA (SAAV_1982).
3. Phenylpyruvate <=> L-Phenylalanine. L-Phenylalanine + 2-Oxoglutarate <=> Phenylpyruvate + L-Glutamate (R00694, EC 2.6.1.9). Catalysed by histidinol-phosphate aminotransferase: hisC (SAAV_0685), SAAV_2750.

[Tyrosine biosynthesis, chorismate => HPP => tyrosine (module M00025, partly present)]
1. Chorismate <=> Prephenate. Reaction R01715 (SAAV_1636, SAAV_1747), as in step 1 of module M00024.
2. Prephenate <=> 3-(4-Hydroxyphenyl)pyruvate. Prephenate + NAD+ <=> 3-(4-Hydroxyphenyl)pyruvate + CO2 + NADH + H+ (R01728, EC 1.3.1.12). Catalysed by prephenate dehydrogenase: tyrA (SAAV_1345).
3. 3-(4-Hydroxyphenyl)pyruvate <=> L-Tyrosine. L-Tyrosine + 2-Oxoglutarate <=> 3-(4-Hydroxyphenyl)pyruvate + L-Glutamate (R00734, EC 2.6.1.9). Catalysed by histidinol-phosphate aminotransferase: hisC, SAAV_2750.

[Further reactions]
* L-Arogenate => L-Phenylalanine. L-Arogenate <=> L-Phenylalanine + H2O + CO2 (R00691, EC 4.2.1.51). Catalysed by prephenate dehydratase: pheA.
* Indoleglycerol phosphate <=> Indole. Indoleglycerol phosphate <=> Indole + D-Glyceraldehyde 3-phosphate (R02340, EC 4.2.1.20). Catalysed by tryptophan synthase alpha chain: trpA; tryptophan synthase beta chain: trpB.
* Indole => L-Tryptophan. L-Serine + Indole <=> L-Tryptophan + H2O (R00674, EC 4.2.1.20). Catalysed by tryptophan synthase alpha chain: trpA; tryptophan synthase beta chain: trpB.

[Compounds on the reference map, across all species]
Phosphoenolpyruvate; L-Tryptophan; L-Phenylalanine; L-Tyrosine; Anthranilate; 5-Phospho-alpha-D-ribose 1-diphosphate; Phenylpyruvate; 3,4-Dihydroxybenzoate; Chorismate; Prephenate; D-Erythrose 4-phosphate; Quinate; D-Fructose 1,6-bisphosphate; L-Aspartate 4-semialdehyde; Indole; Shikimate; 3-Hydroxybenzoate; L-Arogenate; 3-Dehydroquinate; D-Fructose 1-phosphate; 3-(4-Hydroxyphenyl)pyruvate; 5-O-(1-Carboxyvinyl)-3-phosphoshikimate; 1-(2-Carboxyphenylamino)-1-deoxy-D-ribulose 5-phosphate; 3-Dehydroshikimate; Shikimate 3-phosphate; Indoleglycerol phosphate; N-(5-Phospho-D-ribosyl)anthranilate; 2-Dehydro-3-deoxy-D-arabino-heptonate 7-phosphate; 6-Deoxy-5-ketofructose 1-phosphate; 2-Amino-3,7-dideoxy-D-threo-hept-6-ulosonic acid; L-Homophenylalanine; 2-Oxo-4-phenylbutyric acid; 2-Benzylmalic acid; 3-Benzylmalic acid; (4R,5R)-4,5-Dihydroxycyclohexa-1(6),2-diene-1-carboxylate

[Modules complete in this genome]
* Shikimate pathway, phosphoenolpyruvate + erythrose-4P => chorismate (M00022)
* Tryptophan biosynthesis, chorismate => tryptophan (M00023)

[Related pathways]
* Glycolysis / Gluconeogenesis; Pentose phosphate pathway; Ubiquinone and other terpenoid-quinone biosynthesis; Tyrosine metabolism; Phenylalanine metabolism; Benzoate degradation; Tryptophan metabolism; Carbon fixation by Calvin cycle; Folate biosynthesis
